One subsystem of AGORA2 Clostridium clostridioforme 2 1 49FAA, a genome-scale metabolic model of Clostridium clostridioforme 2 1 49FAA, version 2.01: 3 reactions and 7 genes.

1. 7alpha,12alpha-dihydroxy-3-oxochol-4-enoate hydro-lyase
   7alpha,12alpha-Dihydroxy-3-oxochol-4-enoate <-> H2O + 12alpha-Hydroxy-3-oxochola-4,6-dienoate  (cytosol)
   Genes: WP_002588114.1 or WP_002584697.1

2. Glycodeoxycholate hydrolysis by bile salt hydrolase (EC 3.5.1.24)
   Glycodeoxycholic Acid + H2O -> deoxycholic acid + Glycine + H+  (extracellular space)
   Genes: WP_003526082.1 or HMPREF9467_RS13665 or HMPREF9467_RS06835 or HMPREF9467_RS11045 or WP_002586279.1

3. Taurodeoxycholate hydrolysis by bile salt hydrolase (EC 3.5.1.24)
   H2O + Taurodeoxycholic acid -> deoxycholic acid + Taurine  (extracellular space)
   Genes: HMPREF9467_RS06835 or HMPREF9467_RS13665 or WP_003526082.1 or WP_002586279.1 or HMPREF9467_RS11045

Genes: WP_002588114.1, WP_002584697.1, WP_003526082.1, HMPREF9467_RS13665, HMPREF9467_RS06835, HMPREF9467_RS11045, WP_002586279.1

Subsystem: Bile acid metabolism